SyringaeB728a (uditakankananonononono/mega27-02-virtual-cell): Phenylalanine, tyrosine and tryptophan biosynthesis
Organism: an organism or community that the file does not name
5 reactions and 6 genes.
The model file names no subsystems; reactions are grouped by the subsystem or pathway that their identifiers have in BiGG, VMH, KEGG or MetaCyc, so a group may be only a fragment of its pathway.

1. Anthranilate synthase 2 (ANS2), EC 4.1.3.27
   Chorismate + Ammonium → Anthranilate + H2O + H+ + Pyruvate  (cytosol)
   Genes: Psyr_4581 and Psyr_4609

2. Prephenate transaminase (AROAT)
   L-Glutamate + H+ + Prephenate ⇌ L-Arogenate + 2-Oxoglutarate  (cytosol)
   Genes: Psyr_1973 or Psyr_4898

3. L-Arogenate hydro-lyase (AROH), EC 4.2.1.51, 4.2.1.91
   L-Arogenate → CO2 + H2O + L-Phenylalanine  (cytosol)
   Genes: Psyr_3645

4. Phenylalanine racemase (PHER)
   L-Phenylalanine ⇌ D-phenylalanine + 2 H+  (cytosol)

5. Quinate dehydrogenase  NADP (QUIDHy)
   Nicotinamide adenine dinucleotide phosphate + Quinate ⇌ 3-Dehydroquinate + H+ + Nicotinamide adenine dinucleotide phosphate - reduced  (cytosol)
   Genes: Psyr_2132

Genes: Psyr_4581, Psyr_4609, Psyr_1973, Psyr_4898, Psyr_3645, Psyr_2132